A KEGG organism pathway
Organism: Burkholderia sp. MS389 (Prokaryotes > Bacteria > Betaproteobacteria > Burkholderia)
The steps and any description are KEGG's general ones. This genome's genes are matched to them by orthology.
Only part of this genome's gene assignments is listed here.

## Reaction sequence 1
1. Sedoheptulose 7-phosphate <=> D-glycero-beta-D-manno-Heptose 7-phosphate (R05645, EC 5.3.1.28). Catalysed by D-sedoheptulose 7-phosphate isomerase: GJG85_01355.
2. D-glycero-beta-D-manno-Heptose 7-phosphate => D-glycero-beta-D-manno-Heptose 1,7-bisphosphate. ATP + D-glycero-beta-D-manno-Heptose 7-phosphate <=> ADP + D-glycero-beta-D-manno-Heptose 1,7-bisphosphate (R05646, EC 2.7.1.167). Catalysed by D-glycero-beta-D-manno-heptose-7-phosphate kinase: rfaE1 (GJG85_05220).
3. D-glycero-beta-D-manno-Heptose 1,7-bisphosphate => D-glycero-beta-D-manno-Heptose 1-phosphate. D-glycero-beta-D-manno-Heptose 1,7-bisphosphate + H2O <=> D-glycero-beta-D-manno-Heptose 1-phosphate + Orthophosphate (R05647, EC 3.1.3.82). Catalysed by D-glycero-D-manno-heptose 1,7-bisphosphate phosphatase: gmhB (GJG85_14340), GJG85_33830.
4. D-glycero-beta-D-manno-Heptose 1-phosphate => ADP-D-glycero-beta-D-manno-heptose. ATP + D-glycero-beta-D-manno-Heptose 1-phosphate <=> Diphosphate + ADP-D-glycero-beta-D-manno-heptose (R05644, EC 2.7.7.70). Catalysed by D-glycero-beta-D-manno-heptose 1-phosphate adenylyltransferase: rfaE2 (GJG85_15375).
5. ADP-D-glycero-beta-D-manno-heptose <=> ADP-L-glycero-beta-D-manno-heptose (R05176, EC 5.1.3.20). Catalysed by ADP-L-glycero-D-manno-heptose 6-epimerase: rfaD (GJG85_05225).

## Reaction sequence 2
1. D-Ribulose 5-phosphate <=> D-Arabinose 5-phosphate. D-Arabinose 5-phosphate <=> D-Ribulose 5-phosphate (R01530, EC 5.3.1.13). Catalysed by arabinose-5-phosphate isomerase: GJG85_14775, GJG85_31550.
2. D-Arabinose 5-phosphate => 3-Deoxy-D-manno-octulosonate 8-phosphate. 3-Deoxy-D-manno-octulosonate 8-phosphate + Orthophosphate <=> Phosphoenolpyruvate + D-Arabinose 5-phosphate + H2O (R03254, EC 2.5.1.55). Catalysed by 2-dehydro-3-deoxyphosphooctonate aldolase (KDO 8-P synthase): kdsA (GJG85_11225), kdsA (GJG85_31535).
3. 3-Deoxy-D-manno-octulosonate 8-phosphate => 3-Deoxy-D-manno-octulosonate. 3-Deoxy-D-manno-octulosonate 8-phosphate + H2O <=> 3-Deoxy-D-manno-octulosonate + Orthophosphate (R03350, EC 3.1.3.45). Catalysed by 3-deoxy-D-manno-octulosonate 8-phosphate phosphatase (KDO 8-P phosphatase): GJG85_14780, GJG85_31540.
4. 3-Deoxy-D-manno-octulosonate => CMP-3-deoxy-D-manno-octulosonate. CTP + 3-Deoxy-D-manno-octulosonate <=> Diphosphate + CMP-3-deoxy-D-manno-octulosonate (R03351, EC 2.7.7.38). Catalysed by 3-deoxy-manno-octulosonate cytidylyltransferase (CMP-KDO synthetase): kdsB (GJG85_13560), kdsB (GJG85_31545).

## Reaction sequence 3
1. D-Glucose 1-phosphate => dTDP-glucose. dTTP + D-Glucose 1-phosphate <=> Diphosphate + dTDP-glucose (R02328, EC 2.7.7.24). Catalysed by glucose-1-phosphate thymidylyltransferase: rfbA (GJG85_04350), rfbA (GJG85_33015).
2. dTDP-glucose => dTDP-4-oxo-6-deoxy-D-glucose. dTDP-glucose <=> dTDP-4-oxo-6-deoxy-D-glucose + H2O (R06513, EC 4.2.1.46). Catalysed by dTDP-glucose 4,6-dehydratase: rfbB (GJG85_04345), rfbB (GJG85_33000).
3. dTDP-4-oxo-6-deoxy-D-glucose <=> dTDP-4-dehydro-beta-L-rhamnose (R06514, EC 5.1.3.13). Catalysed by dTDP-4-dehydrorhamnose 3,5-epimerase: rfbC (GJG85_04355), rfbC (GJG85_33010).
4. dTDP-4-dehydro-beta-L-rhamnose => dTDP-L-rhamnose. dTDP-L-rhamnose + NADP+ <=> dTDP-4-dehydro-beta-L-rhamnose + NADPH + H+ (R02777, EC 1.1.1.133). Catalysed by dTDP-4-dehydrorhamnose reductase: rfbD (GJG85_04360), GJG85_30985, rfbD (GJG85_33005).

## Reaction sequence 4
1. GDP-mannose => GDP-4-dehydro-6-deoxy-D-mannose. GDP-mannose <=> GDP-4-dehydro-6-deoxy-D-mannose + H2O (R00888, EC 4.2.1.47). Catalysed by GDPmannose 4,6-dehydratase: gmd (GJG85_29255).
2. GDP-4-dehydro-6-deoxy-D-mannose => GDP-6-deoxy-D-talose. GDP-6-deoxy-D-talose + NAD+ <=> GDP-4-dehydro-6-deoxy-D-mannose + NADH + H+ (R03396, EC 1.1.1.135). Catalysed by GDP-6-deoxy-D-talose 4-dehydrogenase: GJG85_29250. Alternatively: GDP-6-deoxy-D-talose + NADP+ <=> GDP-4-dehydro-6-deoxy-D-mannose + NADPH + H+ (R03398, EC 1.1.1.135). Catalysed by GDP-6-deoxy-D-talose 4-dehydrogenase: GJG85_29250.

## Reaction sequence 5 (genes listed for only part of it)
1. Sedoheptulose 7-phosphate <=> D-glycero-alpha-D-manno-Heptose 7-phosphate (R09769, EC 5.3.1.28). Catalysed by D-sedoheptulose 7-phosphate isomerase: GJG85_01355.
2. D-glycero-alpha-D-manno-Heptose 7-phosphate => D-glycero-alpha-D-manno-Heptose 1,7-bisphosphate. Reaction R09770.
3. D-glycero-alpha-D-manno-Heptose 1,7-bisphosphate => D-glycero-alpha-D-manno-Heptose 1-phosphate. D-glycero-alpha-D-manno-Heptose 1,7-bisphosphate + H2O <=> D-glycero-alpha-D-manno-Heptose 1-phosphate + Orthophosphate (R09771, EC 3.1.3.83). Catalysed by D-glycero-D-manno-heptose 1,7-bisphosphate phosphatase: gmhB, GJG85_33830.
4. D-glycero-alpha-D-manno-Heptose 1-phosphate => GDP-D-glycero-alpha-D-manno-heptose. Reaction R09772.

## Further reactions
- UDP-glucose => UDP-glucuronate. UDP-glucose + H2O + 2 NAD+ <=> UDP-glucuronate + 2 NADH + 2 H+ (R00286, EC 1.1.1.22). Catalysed by UDPglucose 6-dehydrogenase: GJG85_05215, GJG85_28490.
- UDP-L-Ara4FN => Undecaprenyl phosphate alpha-L-Ara4FN. UDP-L-Ara4FN + di-trans,poly-cis-Undecaprenyl phosphate <=> Undecaprenyl phosphate alpha-L-Ara4FN + UDP (R07661, EC 2.4.2.53). Catalysed by undecaprenyl-phosphate 4-deoxy-4-formamido-L-arabinose transferase: GJG85_09585.
- CDP-4-dehydro-6-deoxy-D-glucose => CDP-4-dehydro-3,6-dideoxy-D-glucose. CDP-4-dehydro-3,6-dideoxy-D-glucose + NAD+ + H2O <=> CDP-4-dehydro-6-deoxy-D-glucose + NADH + H+ (R03391, EC 1.17.1.1). Catalysed by CDP-4-dehydro-6-deoxyglucose reductase, E3: GJG85_13285.
- CDP-4-dehydro-6-deoxy-D-glucose => CDP-4-dehydro-3,6-dideoxy-D-glucose. CDP-4-dehydro-3,6-dideoxy-D-glucose + NADP+ + H2O <=> CDP-4-dehydro-6-deoxy-D-glucose + NADPH + H+ (R03392, EC 1.17.1.1). Catalysed by CDP-4-dehydro-6-deoxyglucose reductase, E3: GJG85_13285.
- dTDP-4-oxo-6-deoxy-D-glucose => dTDP-4-amino-4,6-dideoxy-D-galactose. dTDP-4-amino-4,6-dideoxy-D-galactose + 2-Oxoglutarate <=> dTDP-4-oxo-6-deoxy-D-glucose + L-Glutamate (R04438, EC 2.6.1.59). Catalysed by dTDP-4-amino-4,6-dideoxygalactose transaminase: rffA (GJG85_01060).
- UDP-N-acetyl-alpha-D-glucosamine <=> UDP-N-acetyl-D-mannosamine (R00420, EC 5.1.3.14). Catalysed by UDP-N-acetylglucosamine 2-epimerase (non-hydrolysing): GJG85_06720.
- D-Mannose 1-phosphate <=> GDP-mannose. GTP + D-Mannose 1-phosphate <=> Diphosphate + GDP-mannose (R00885, EC 2.7.7.13). Catalysed by mannose-1-phosphate guanylyltransferase / mannose-6-phosphate isomerase: GJG85_17755, GJG85_28480.
- D-Glucose 1-phosphate <=> UDP-glucose. UTP + D-Glucose 1-phosphate <=> Diphosphate + UDP-glucose (R00289, EC 2.7.7.9). Catalysed by UTP--glucose-1-phosphate uridylyltransferase: galU (GJG85_07230), galU (GJG85_29285), galU (GJG85_31570).
- N-Acetyl-alpha-D-glucosamine 1-phosphate => UDP-N-acetyl-alpha-D-glucosamine. UTP + N-Acetyl-alpha-D-glucosamine 1-phosphate <=> Diphosphate + UDP-N-acetyl-alpha-D-glucosamine (R00416, EC 2.7.7.23). Catalysed by bifunctional UDP-N-acetylglucosamine pyrophosphorylase / glucosamine-1-phosphate N-acetyltransferase: glmU (GJG85_15795).

The pathway described above: O-Antigen nucleotide sugar biosynthesis - Burkholderia sp. MS389
KEGG pathway burm00541
Class: Metabolism > Glycan biosynthesis and metabolism

## Modules complete in this genome
- CMP-KDO biosynthesis, ribulose-5P => CMP-KDO (M00063)
- ADP-LDmanHep biosynthesis, sedoheptulose-7P => ADP-LDmanHep (M00064)
- dTDP-L-Rha biosynthesis, Glc-1P => dTDP-L-Rha (M00793)
- GDP-6-deoxy-Tal biosynthesis, GDP-Man => GDP-6-deoxy-Tal (M01019)
